# Nitrogen cycle - Nonomuraea fuscirosea
KEGG pathway nfs01310
Organism: Nonomuraea fuscirosea (Prokaryotes > Bacteria > Actinomycetota > Nonomuraea)
Derived from the reference map by orthology, which does not show that the pathway is active here.
Class: Pathway map

[Dissimilatory nitrate reduction, nitrate => ammonia (module M00530, complete in this genome)]
1. Nitrate => Nitrite. Nitrite + Acceptor + H2O <=> Nitrate + Reduced acceptor (R00798, EC 1.7.99.-). Catalysed by assimilatory nitrate reductase electron transfer subunit: OIE67_06895; nitrate reductase / nitrite oxidoreductase, alpha subunit: OIE67_54775; nitrate reductase / nitrite oxidoreductase, beta subunit: narH (OIE67_54770); assimilatory nitrate reductase catalytic subunit: OIE67_06890; nitrate reductase gamma subunit: narI (OIE67_54760). Alternatively: Nitrate + Hydroquinone <=> Nitrite + Quinone + H2O (R09497, EC 1.7.5.1). Catalysed by nitrate reductase / nitrite oxidoreductase, alpha subunit: OIE67_54775; nitrate reductase / nitrite oxidoreductase, beta subunit: narH; nitrate reductase gamma subunit: narI.
2. Nitrite => Ammonia. Ammonia + 3 NAD+ + 2 H2O <=> Nitrite + 3 NADH + 3 H+ (R00787, EC 1.7.1.15). Catalysed by nitrite reductase (NADH) large subunit: nirB (OIE67_06900); nitrite reductase (NADH) small subunit: nirD (OIE67_06905).

[Modules complete in this genome]
* Dissimilatory nitrate reduction, nitrate => ammonia (M00530)
